One subsystem of Path2Models BMID000000140954, a genome-scale metabolic model of Anaplasma marginale (strain Florida): 2 reactions and 1 gene.
The model assigns no subsystems; reactions are grouped by the KEGG pathway of their KEGG reaction, so a group may be only a fragment of its pathway. Arrows are two-way because the pipeline did not curate directions.

1. L-tyrosine:2-oxoglutarate aminotransferase, EC 2.6.1.1, 2.6.1.5, 2.6.1.57, 2.6.1.9
   2-oxoglutarate + L-tyrosine zwitterion ⇌ 3-(4-hydroxyphenyl)pyruvate + L-glutamate  (intracellular)
   Genes: AMF_RS06970 [AMF_382]

2. L-Tyrosine:oxygen oxidoreductase (deaminating), EC 1.4.3.2
   H(+) + H2O + dioxygen + L-tyrosine zwitterion ⇌ H(+) + NH4(+) + 3-(4-hydroxyphenyl)pyruvate + hydrogen peroxide  (intracellular)
   Genes: AMF_RS06970 [AMF_382]

Subsystem: Isoquinoline alkaloid biosynthesis